Vitamin B12 metabolism in Cutibacterium acnes PRP 38
Subsystem of AGORA2 Cutibacterium acnes PRP 38, a genome-scale metabolic model of Cutibacterium acnes PRP 38, version 2.01. It holds 28 reactions and 30 genes.

1. Cobinamide adenyltransferase (CBIAT), EC 2.5.1.17
   ATP + Cobinamide + H+ <=> Adenosyl cobinamide + triphosphate(5-)  (cytosol)
   Genes: TICEST70_RS05570

2. Adenosyl cobinamide kinase (ADOCBIK), EC 2.7.1.156
   Adenosyl cobinamide + ATP => Adenosyl cobinamide phosphate + ADP + H+  (cytosol)
   Genes: TICEST70_RS07650 or TICEST70_RS07640 or WP_002522785.1

3. Adenosyl cobinamide phosphate guanyltransferase (ACBIPGT), EC 2.7.1.156
   Adenosyl cobinamide phosphate + GTP + H+ => Adenosine-GDP-cobinamide + Diphosphate  (cytosol)
   Genes: 1136877.3.1168_35.peg

4. Adenosylcobalamin 5-phosphate synthase (ADOCBLS), EC 3.1.3.73
   Adenosine-GDP-cobinamide + N1-(alpha-D-ribosyl)-5,6-dimethylbenzimidazole => Adenosylcobalamin + GMP + H+  (cytosol)
   Genes: 1136877.3.1169_37.peg

5. Adenosyl cobinamide kinase (GTP) (ADOCBIK2), EC 2.7.1.156
   Adenosyl cobinamide + GTP => Adenosyl cobinamide phosphate + GDP + H+  (cytosol)
   Genes: WP_002522785.1 or TICEST70_RS07650 or TICEST70_RS07640

6. precorrin-3B C17-methyltransferase (CPC3MT), EC 2.1.1.131
   S-Adenosyl-L-methionine + cobalt-precorrin 3 => S-Adenosyl-L-homocysteine + cobalt-precorrin 4  (cytosol)
   Genes: 1136877.3.1150_9.peg

7. S adenosyl L methionine precorrin 1 C methyltransferase (P1CM)
   S-Adenosyl-L-methionine + Precorrin 1 <=> S-Adenosyl-L-homocysteine + dihydrosirohydrochlorin  (cytosol)
   Genes: TICEST70_RS06080 or TICEST70_RS05560 or TICEST70_RS05640

8. S adenosyl L methionine uroporphyrinogen III C methyltransferase (UPP3MT3)
   S-Adenosyl-L-methionine + Uroporphyrinogen III <=> S-Adenosyl-L-homocysteine + H+ + Precorrin 1  (cytosol)
   Genes: TICEST70_RS06080 or TICEST70_RS05560 or TICEST70_RS05640

9. precorrin-2 C20-methyltransferase (PC20M), EC 2.1.1.130
   S-Adenosyl-L-methionine + dihydrosirohydrochlorin => S-Adenosyl-L-homocysteine + H+ + Precorrin 3 A  (cytosol)
   Genes: 1136877.3.1148.peg

10. sirohydrochlorin dehydrogenase (NAD) (SHCHD2), EC 1.3.1.76, 2.1.1.107
   dihydrosirohydrochlorin + NAD+ => H+ + NADH + sirohydrochlorin  (cytosol)
   Genes: 1136877.3.1057_2.peg or 1136877.3.1151_1_2.peg or 1136877.3.1151_1_2.peg or 1136877.3.1166_2.peg

11. sirohydrochlorin ferrochelatase (SHCHF), EC 2.1.1.107, 1.3.1.76, 4.99.1.4
   Fe2+ + sirohydrochlorin => 3 H+ + Siroheme  (cytosol)

12. precorrin-6A reductase (CPC6R), EC 1.3.1.54
   cobalt-precorrin 6 + H+ + NADPH => cobalt-dihydro-precorrin 6 + NADP+  (cytosol)
   Genes: 1136877.3.1167_15.peg

13. precorrin-6Y C5,15-methyltransferase (decarboxylating) (CPC6MT), EC 2.1.1.132
   2 S-Adenosyl-L-methionine + cobalt-dihydro-precorrin 6 => 2 S-Adenosyl-L-homocysteine + CO2 + cobalt-precorrin 8 + H+  (cytosol)
   Genes: 1136877.3.1163_21.peg

14. precorrin-8X methylmutase (CPC8MM), EC 5.4.1.2
   cobalt-precorrin 8 <=> Cobyrinate  (cytosol)
   Genes: 1136877.3.1157_24.peg

15. Cob(II)yrinate a,c-diamide synthase (glutamine-hydrolysing) (CYRDAS), EC 6.3.1.-
   2 ATP + Cobyrinate + 2 L-glutamine + H2O => 2 ADP + Cob(II)yrinate a,c diamide + 2 L-glutamate + H+ + Diphosphate  (cytosol)
   Genes: 1136877.3.1165_27.peg

16. cob(II)yrinic acid a,c-diamide reductase (CYRDAR), EC 1.16.8.1
   2 Cob(II)yrinate a,c diamide + NADH => 2 Cob(I)yrinate a,c diamide + H+ + NAD+  (cytosol)
   Genes: TICEST70_RS03290

17. cob(I)yrinic acid a,c-diamide adenosyltransferase (CYRDAAT), EC 2.5.1.17
   ATP + Cob(I)yrinate a,c diamide + H+ => Adenosyl cobyrinate diamide + triphosphate(5-)  (cytosol)
   Genes: 1136877.3.1164_29.peg or 1136877.3.1987_31.peg

18. adenosylcobyric acid synthase (glutamine-hydrolysing) (ADCYRS), EC 6.3.5.10
   Adenosyl cobyrinate diamide + 4 ATP + 4 L-glutamine + 4 H2O => adenosyl-cobyric acid + 4 ADP + 4 L-glutamate + 4 H+ + 4 phosphate  (cytosol)
   Genes: 1136877.3.1147.peg

19. adenosylcobinamide-phosphate synthase (ADCPS2), EC 6.3.1.10
   adenosyl-cobyric acid + D-1-Aminopropan-2-ol O-phosphate + ATP => Adenosyl cobinamide phosphate + ADP + H+ + phosphate  (cytosol)
   Genes: 1136877.3.1146_33.peg

20. Oxygen Independent coproporphyrinogen-III oxidase (CPPPGO2), EC 1.3.99.22
   2 S-Adenosyl-L-methionine + Coproporphyrinogen III => 2 CO2 + 2 5-Deoxyadenosine + 2 L-methionine + Protoporphyrinogen IX  (cytosol)

21. precorrin-3B C17-methyltransferase (PC17M), EC 2.1.1.131
   S-Adenosyl-L-methionine + Precorrin 3B => S-Adenosyl-L-homocysteine + 3 H+ + Precorrin 4  (cytosol)
   Genes: 1136877.3.1150_9.peg

22. precorrin-4 C11-methyltransferase (PC11M), EC 2.1.1.133
   S-Adenosyl-L-methionine + Precorrin 4 => S-Adenosyl-L-homocysteine + H+ + Precorrin 5  (cytosol)
   Genes: 1136877.3.1149.peg

23. Precorrin 5 <=> Precorrin 6X (R05219), EC 2.1.1.152
   S-Adenosyl-L-methionine + H2O + Precorrin 5 => Acetate + S-Adenosyl-L-homocysteine + H+ + Precorrin 6A  (cytosol)
   Genes: 1136877.3.253.peg

24. precorrin-6A reductase (PC6AR), EC 1.3.1.54
   H+ + NADPH + Precorrin 6A => NADP+ + Precorrin 6B  (cytosol)
   Genes: 1136877.3.1167_15.peg

25. precorrin-8X methylmutase (PC8XM), EC 5.4.1.2
   H+ + Precorrin 8 => Hydrogenobyrinate  (cytosol)
   Genes: 1136877.3.1157_24.peg

26. Hydrogenobyrinate  <=> Hydrogenobyrinate a,c diamide (R05224), EC 6.3.5.9, 6.3.5.11
   2 ATP + 2 L-glutamine + H2O + Hydrogenobyrinate => 2 ADP + 2 L-glutamate + H+ + Hydrogenobyrinate a,c diamide + Diphosphate  (cytosol)
   Genes: 1136877.3.1165_27.peg

27. cobaltochelatase (COCHL), EC 6.6.1.2
   ATP + Co2+ + H2O + Hydrogenobyrinate a,c diamide => ADP + Cob(II)yrinate a,c diamide + 3 H+ + phosphate  (cytosol)
   Genes: 1136877.3.1535_48_47.peg or 1136877.3.1535_48_47.peg or 1136877.3.1536_48_47.peg or 1136877.3.1536_48_47.peg or 1136877.3.1537_48_47.peg or 1136877.3.1537_48_47.peg or 1136877.3.827_48.peg or 1136877.3.828_48_47.peg or 1136877.3.828_48_47.peg

28. alpha-ribazole 5-phosphate phosphatase (RZ5PP), EC 3.1.3.-
   N1-(5-Phospho-alpha-D-ribosyl)-5,6-dimethylbenzimidazole + H2O => phosphate + N1-(alpha-D-ribosyl)-5,6-dimethylbenzimidazole  (cytosol)